Reactions with no subsystem in Komagataella phaffii GS115 (part 28 of 116)
Subsystem of pcSecPichia_NG (edkerk/pcSecYeastSpecies), a genome-scale metabolic model of Komagataella phaffii GS115. It holds 18053 reactions and 849 genes.

5513. PAS chr2-1 0549 M8 GLNG Golgi N linked glycosylation II sec SiaT complex
   2 cmpacnam + PAS_chr2-1_0549_M8_GNG_M3GNA4G2 => 2 CMP C9H12N3O8P + PAS_chr2-1_0549_M8_GNG_M3GNA4G2S2  (Golgi)

5514. PAS_chr2-1_0549_M8_GNG_M3GNA4G2S2 Mature
   PAS_chr2-1_0549_M8_GNG_M3GNA4G2S2 => PAS_chr2-1_0549_M8_GNG_M3GNA4G2S2_mature  (Golgi)

5515. PAS_chr2-1_0554 folding into n
   PAS_chr2-1_0554_peptide => PAS_chr2-1_0554_folding  (nucleus)

5516. PAS_chr2-1_0554 Misfolding
   PAS_chr2-1_0554_folding => PAS_chr2-1_0554_misfolding  (nucleus)

5517. PAS_chr2-1_0554 Misfolding
   PAS_chr2-1_0554_misfolding => PAS_chr2-1_0554_subunit  (nucleus)

5518. PAS_chr2-1_0580_degradation_misfolding_c
   PAS_chr2-1_0580_misfolding => PAS_chr2-1_0580_subunit  (cytoplasm)

5519. r_PAS_chr2-1_0580_subunit_degradation
   530 H2O + 530 ATP + PAS_chr2-1_0580_subunit => 530 H+ + 530 Phosphate + 13 L-Glutamine + 28 L-Glutamate + 530 ADP + 10 L-Methionine + 20 L-Serine + 27 L-Alanine + 33 L-Aspartate + 29 Glycine + 12 L-Asparagine + 18 L-Arginine + 5 L-Tryptophan + 19 L-Phenylalanine + 33 L-Lysine + 15 L-Tyrosine + 33 L-Threonine + L-Cysteine + 36 L-Leucine + 5 L-Histidine + 23 L-Valine + 14 L-Proline + 35 L-Isoleucine  (cytoplasm)

5520. PAS chr2-1 0580 M8 GLNG Golgi N linked glycosylation I sec ManI complex
   6 H2O + PAS_chr2-1_0580_M8 => 6 man + PAS_chr2-1_0580_M8_M5  (Golgi)

5521. PAS chr2-1 0580 M8 GLNG Golgi N linked glycosylation II sec ManII complex
   2 H2O + PAS_chr2-1_0580_M8_M5 => 2 man + PAS_chr2-1_0580_M8_M3  (Golgi)

5522. PAS chr2-1 0580 M8 GLNG Golgi N linked glycosylation III sec GnTI complex
   2 UDP-N-acetyl-D-glucosamine + PAS_chr2-1_0580_M8_M3 => 2 H+ + 2 UDP C9H11N2O12P2 + PAS_chr2-1_0580_M8_GNG_M3GNA3  (Golgi)

5523. PAS chr2-1 0580 M8 GLNG Golgi N linked glycosylation II sec GnTII complex
   2 UDP-N-acetyl-D-glucosamine + PAS_chr2-1_0580_M8_GNG_M3GNA3 => 2 H+ + 2 UDP C9H11N2O12P2 + PAS_chr2-1_0580_M8_GNG_M3GNA4  (Golgi)

5524. PAS chr2-1 0580 M8 GLNG Golgi N linked glycosylation II sec GalT complex
   4 UDPgalactose + PAS_chr2-1_0580_M8_GNG_M3GNA4 => 4 UDP C9H11N2O12P2 + PAS_chr2-1_0580_M8_GNG_M3GNA4G2  (Golgi)

5525. PAS chr2-1 0580 M8 GLNG Golgi N linked glycosylation II sec SiaT complex
   4 cmpacnam + PAS_chr2-1_0580_M8_GNG_M3GNA4G2 => 4 CMP C9H12N3O8P + PAS_chr2-1_0580_M8_GNG_M3GNA4G2S2  (Golgi)

5526. PAS_chr2-1_0580_M8_GNG_M3GNA4G2S2 Mature
   PAS_chr2-1_0580_M8_GNG_M3GNA4G2S2 => PAS_chr2-1_0580_M8_GNG_M3GNA4G2S2_mature  (Golgi)

5527. PAS_chr2-1_0580_M8_GNG_M3GNA4G2S2_mature_GLER3_final demand
   PAS_chr2-1_0580_mature => PAS_chr2-1_0580_folding  (endoplasmic reticulum)

5528. PAS_chr2-1_0649 folding into vm
   PAS_chr2-1_0649_peptide => PAS_chr2-1_0649_folding  (vacuolar membrane)

5529. PAS_chr2-1_0649 Misfolding
   PAS_chr2-1_0649_folding => PAS_chr2-1_0649_misfolding  (vacuolar membrane)

5530. PAS_chr2-1_0649 Misfolding
   PAS_chr2-1_0649_misfolding => PAS_chr2-1_0649_subunit  (vacuolar membrane)

5531. PAS_chr2-1_0659_degradation_misfolding_c
   PAS_chr2-1_0659_misfolding => PAS_chr2-1_0659_subunit  (cytoplasm)

5532. r_PAS_chr2-1_0659_subunit_degradation
   747 H2O + 747 ATP + PAS_chr2-1_0659_subunit => 747 H+ + 747 Phosphate + 6 L-Glutamine + 27 L-Glutamate + 747 ADP + 11 L-Methionine + 44 L-Serine + 49 L-Alanine + 13 L-Aspartate + 48 Glycine + 21 L-Asparagine + 22 L-Arginine + 13 L-Tryptophan + 42 L-Phenylalanine + 23 L-Lysine + 30 L-Tyrosine + 35 L-Threonine + 9 L-Cysteine + 54 L-Leucine + 8 L-Histidine + 38 L-Valine + 22 L-Proline + 61 L-Isoleucine  (cytoplasm)

5533. PAS chr2-1 0659 M8 GLNG Golgi N linked glycosylation I sec ManI complex
   3 H2O + PAS_chr2-1_0659_M8 => 3 man + PAS_chr2-1_0659_M8_M5  (Golgi)

5534. PAS chr2-1 0659 M8 GLNG Golgi N linked glycosylation II sec ManII complex
   H2O + PAS_chr2-1_0659_M8_M5 => man + PAS_chr2-1_0659_M8_M3  (Golgi)

5535. PAS chr2-1 0659 M8 GLNG Golgi N linked glycosylation III sec GnTI complex
   UDP-N-acetyl-D-glucosamine + PAS_chr2-1_0659_M8_M3 => H+ + UDP C9H11N2O12P2 + PAS_chr2-1_0659_M8_GNG_M3GNA3  (Golgi)

5536. PAS chr2-1 0659 M8 GLNG Golgi N linked glycosylation II sec GnTII complex
   UDP-N-acetyl-D-glucosamine + PAS_chr2-1_0659_M8_GNG_M3GNA3 => H+ + UDP C9H11N2O12P2 + PAS_chr2-1_0659_M8_GNG_M3GNA4  (Golgi)

5537. PAS chr2-1 0659 M8 GLNG Golgi N linked glycosylation II sec GalT complex
   2 UDPgalactose + PAS_chr2-1_0659_M8_GNG_M3GNA4 => 2 UDP C9H11N2O12P2 + PAS_chr2-1_0659_M8_GNG_M3GNA4G2  (Golgi)

5538. PAS chr2-1 0659 M8 GLNG Golgi N linked glycosylation II sec SiaT complex
   2 cmpacnam + PAS_chr2-1_0659_M8_GNG_M3GNA4G2 => 2 CMP C9H12N3O8P + PAS_chr2-1_0659_M8_GNG_M3GNA4G2S2  (Golgi)

5539. PAS_chr2-1_0659_M8_GNG_M3GNA4G2S2 Mature
   PAS_chr2-1_0659_M8_GNG_M3GNA4G2S2 => PAS_chr2-1_0659_M8_GNG_M3GNA4G2S2_mature  (Golgi)

5540. PAS chr2-1 0661 ERAD misfold sec Kar2p complex
   47 ATP + 47 H2O + PAS_chr2-1_0661 => 47 ADP + 47 Phosphate + 47 H+ + PAS_chr2-1_0661_misf  (endoplasmic reticulum)

5541. PAS_chr2-1_0661_ERAD2B
   PAS_chr2-1_0661_misf => PAS_chr2-1_0661_misf_G1  (endoplasmic reticulum)

5542. PAS_chr2-1_0661_ER no real function3
   PAS_chr2-1_0661_misf_G1 => PAS_chr2-1_0661_misf_G2  (endoplasmic reticulum)

5543. PAS_chr2-1_0661_ER no real function4
   PAS_chr2-1_0661_misf_G2 => PAS_chr2-1_0661_misf_G3  (endoplasmic reticulum)

5544. PAS chr2-1 0661 GPImisfoldII
   PAS_chr2-1_0661_misf_G3 => PAS_chr2-1_0661_misf_G4  (endoplasmic reticulum)

5545. PAS chr2-1 0661 sec Ubc6p Ubc7p Hrd1p Hrd3p Der1p complex
   PAS_chr2-1_0661_misf_G4 => PAS_chr2-1_0661_misf_G5  (endoplasmic reticulum)

5546. PAS_chr2-1_0661_ERADM2_sec_Ubc6p_Ubc7p_Doa10p_complex
   PAS_chr2-1_0661_misf_G4 => PAS_chr2-1_0661_misf_G5  (endoplasmic reticulum)

5547. PAS_chr2-1_0661_cycle_accumulation
   PAS_chr2-1_0661_misf => PAS_chr2-1_0661_misf2  (endoplasmic reticulum)

5548. PAS chr2-1 0661 cycle accumulation sec acc kar2p complex
   470 ATP + 470 H2O + PAS_chr2-1_0661_misf2 => 470 ADP + 470 Phosphate + 470 H+ + PAS_chr2-1_0661_misfolding_acc  (endoplasmic reticulum)

5549. PAS chr2-1 0661 ERAD sec Dsk2p Rad23p Uba1p complex
   PAS_chr2-1_0661_misf_G6 => PAS_chr2-1_0661_misfolding  (cytoplasm)

5550. PAS_chr2-1_0661_degradation_misfolding_c
   PAS_chr2-1_0661_misfolding => PAS_chr2-1_0661_subunit  (cytoplasm)

5551. r_PAS_chr2-1_0661_subunit_degradation
   2441 H2O + 2441 ATP + PAS_chr2-1_0661_subunit => 2441 H+ + 2441 Phosphate + 78 L-Glutamine + 98 L-Glutamate + 2441 ADP + 52 L-Methionine + 120 L-Serine + 142 L-Alanine + 87 L-Aspartate + 119 Glycine + 86 L-Asparagine + 114 L-Arginine + 40 L-Tryptophan + 116 L-Phenylalanine + 72 L-Lysine + 100 L-Tyrosine + 94 L-Threonine + 29 L-Cysteine + 179 L-Leucine + 41 L-Histidine + 107 L-Valine + 84 L-Proline + 121 L-Isoleucine  (cytoplasm)

5552. PAS_chr2-1_0661_COPII_TransM_ERGL1B_sec_Sec12p_Sar1p_Sec23p_Sec24p_Bet1p_Bos1p_complex Pre budding complex forming for soluble proteins
   H2O + GTP + PAS_chr2-1_0661 => Phosphate + H+ + GDP + PAS_chr2-1_0661_COP_coated  (endoplasmic reticulum)

5553. PAS_chr2-1_0661_COPII_TransM_ERGL1B_sec_Sec12p_Sar1p_Shl23p_Lst1p_Bet1p_Bos1p_complex Pre budding complex forming for soluble proteins
   H2O + GTP + PAS_chr2-1_0661 => Phosphate + H+ + GDP + PAS_chr2-1_0661_COP_coated  (endoplasmic reticulum)

5554. PAS_chr2-1_0661 Mature
   PAS_chr2-1_0661 => PAS_chr2-1_0661_mature  (Golgi)

5555. PAS_chr2-1_0668 folding into vm
   PAS_chr2-1_0668_peptide => PAS_chr2-1_0668_folding  (vacuolar membrane)

5556. PAS_chr2-1_0668 Misfolding
   PAS_chr2-1_0668_folding => PAS_chr2-1_0668_misfolding  (vacuolar membrane)

5557. PAS_chr2-1_0668 Misfolding
   PAS_chr2-1_0668_misfolding => PAS_chr2-1_0668_subunit  (vacuolar membrane)

5558. PAS_chr2-1_0673 folding into m
   PAS_chr2-1_0673_peptide => PAS_chr2-1_0673_folding  (mitochondrion)

5559. PAS_chr2-1_0673 Misfolding
   PAS_chr2-1_0673_folding => PAS_chr2-1_0673_misfolding  (mitochondrion)

5560. PAS_chr2-1_0673 Misfolding
   PAS_chr2-1_0673_misfolding => PAS_chr2-1_0673_subunit  (mitochondrion)

5561. PAS_chr2-1_0687_degradation_misfolding_c
   PAS_chr2-1_0687_misfolding => PAS_chr2-1_0687_subunit  (cytoplasm)

5562. r_PAS_chr2-1_0687_subunit_degradation
   178 H2O + 178 ATP + PAS_chr2-1_0687_subunit => 178 H+ + 178 Phosphate + 2 L-Glutamine + 3 L-Glutamate + 178 ADP + 6 L-Methionine + 10 L-Serine + 13 L-Alanine + 3 L-Aspartate + 22 Glycine + 3 L-Asparagine + 2 L-Arginine + 7 L-Phenylalanine + 4 L-Lysine + 4 L-Tyrosine + 3 L-Threonine + 3 L-Cysteine + 18 L-Leucine + 2 L-Histidine + 13 L-Valine + 4 L-Proline + 16 L-Isoleucine  (cytoplasm)

5563. PAS chr2-1 0687 M8 GLNG Golgi N linked glycosylation I sec ManI complex
   3 H2O + PAS_chr2-1_0687_M8 => 3 man + PAS_chr2-1_0687_M8_M5  (Golgi)

5564. PAS chr2-1 0687 M8 GLNG Golgi N linked glycosylation II sec ManII complex
   H2O + PAS_chr2-1_0687_M8_M5 => man + PAS_chr2-1_0687_M8_M3  (Golgi)

5565. PAS chr2-1 0687 M8 GLNG Golgi N linked glycosylation III sec GnTI complex
   UDP-N-acetyl-D-glucosamine + PAS_chr2-1_0687_M8_M3 => H+ + UDP C9H11N2O12P2 + PAS_chr2-1_0687_M8_GNG_M3GNA3  (Golgi)

5566. PAS chr2-1 0687 M8 GLNG Golgi N linked glycosylation II sec GnTII complex
   UDP-N-acetyl-D-glucosamine + PAS_chr2-1_0687_M8_GNG_M3GNA3 => H+ + UDP C9H11N2O12P2 + PAS_chr2-1_0687_M8_GNG_M3GNA4  (Golgi)

5567. PAS chr2-1 0687 M8 GLNG Golgi N linked glycosylation II sec GalT complex
   2 UDPgalactose + PAS_chr2-1_0687_M8_GNG_M3GNA4 => 2 UDP C9H11N2O12P2 + PAS_chr2-1_0687_M8_GNG_M3GNA4G2  (Golgi)

5568. PAS chr2-1 0687 M8 GLNG Golgi N linked glycosylation II sec SiaT complex
   2 cmpacnam + PAS_chr2-1_0687_M8_GNG_M3GNA4G2 => 2 CMP C9H12N3O8P + PAS_chr2-1_0687_M8_GNG_M3GNA4G2S2  (Golgi)

5569. PAS_chr2-1_0687_M8_GNG_M3GNA4G2S2 Mature
   PAS_chr2-1_0687_M8_GNG_M3GNA4G2S2 => PAS_chr2-1_0687_M8_GNG_M3GNA4G2S2_mature  (Golgi)

5570. PAS_chr2-1_0692_degradation_misfolding_c
   PAS_chr2-1_0692_misfolding => PAS_chr2-1_0692_subunit  (cytoplasm)

5571. r_PAS_chr2-1_0692_subunit_degradation
   392 H2O + 392 ATP + PAS_chr2-1_0692_subunit => 392 H+ + 392 Phosphate + 16 L-Glutamine + 5 L-Glutamate + 392 ADP + 9 L-Methionine + 37 L-Serine + 18 L-Alanine + 7 L-Aspartate + 18 Glycine + 9 L-Asparagine + 7 L-Arginine + 2 L-Tryptophan + 19 L-Phenylalanine + 18 L-Lysine + 12 L-Tyrosine + 12 L-Threonine + 5 L-Cysteine + 45 L-Leucine + 2 L-Histidine + 23 L-Valine + 12 L-Proline + 27 L-Isoleucine  (cytoplasm)

5572. PAS chr2-1 0692 M8 GLNG Golgi N linked glycosylation I sec ManI complex
   3 H2O + PAS_chr2-1_0692_M8 => 3 man + PAS_chr2-1_0692_M8_M5  (Golgi)

5573. PAS chr2-1 0692 M8 GLNG Golgi N linked glycosylation II sec ManII complex
   H2O + PAS_chr2-1_0692_M8_M5 => man + PAS_chr2-1_0692_M8_M3  (Golgi)

5574. PAS chr2-1 0692 M8 GLNG Golgi N linked glycosylation III sec GnTI complex
   UDP-N-acetyl-D-glucosamine + PAS_chr2-1_0692_M8_M3 => H+ + UDP C9H11N2O12P2 + PAS_chr2-1_0692_M8_GNG_M3GNA3  (Golgi)

5575. PAS chr2-1 0692 M8 GLNG Golgi N linked glycosylation II sec GnTII complex
   UDP-N-acetyl-D-glucosamine + PAS_chr2-1_0692_M8_GNG_M3GNA3 => H+ + UDP C9H11N2O12P2 + PAS_chr2-1_0692_M8_GNG_M3GNA4  (Golgi)

5576. PAS chr2-1 0692 M8 GLNG Golgi N linked glycosylation II sec GalT complex
   2 UDPgalactose + PAS_chr2-1_0692_M8_GNG_M3GNA4 => 2 UDP C9H11N2O12P2 + PAS_chr2-1_0692_M8_GNG_M3GNA4G2  (Golgi)

5577. PAS chr2-1 0692 M8 GLNG Golgi N linked glycosylation II sec SiaT complex
   2 cmpacnam + PAS_chr2-1_0692_M8_GNG_M3GNA4G2 => 2 CMP C9H12N3O8P + PAS_chr2-1_0692_M8_GNG_M3GNA4G2S2  (Golgi)

5578. PAS_chr2-1_0692_M8_GNG_M3GNA4G2S2 Mature
   PAS_chr2-1_0692_M8_GNG_M3GNA4G2S2 => PAS_chr2-1_0692_M8_GNG_M3GNA4G2S2_mature  (Golgi)

5579. PAS_chr2-1_0694 folding into n
   PAS_chr2-1_0694_peptide => PAS_chr2-1_0694_folding  (nucleus)

5580. PAS_chr2-1_0694 Misfolding
   PAS_chr2-1_0694_folding => PAS_chr2-1_0694_misfolding  (nucleus)

5581. PAS_chr2-1_0694 Misfolding
   PAS_chr2-1_0694_misfolding => PAS_chr2-1_0694_subunit  (nucleus)

5582. Mach_Ribosome_Assembly_Factors_complex_formation
   PAS_chr1-4_0519_folding [cytoplasm] + PAS_chr2-1_0710_folding [cytoplasm] + PAS_chr4_0419_folding [nucleus] + PAS_chr3_0230_folding [cytoplasm] + PAS_chr2-2_0149_folding [nucleus] + PAS_chr1-4_0015_folding [cytoplasm] + PAS_chr2-1_0868_folding [nucleus] + PAS_chr4_0269_folding [nucleus] + PAS_chr2-1_0694_folding [nucleus] + PAS_chr4_0552_folding [cytoplasm] + PAS_chr1-1_0443_folding [nucleus] + PAS_chr4_0701_folding [nucleus] + PAS_chr1-1_0349_folding [nucleus] + PAS_chr1-1_0331_folding [nucleus] + PAS_chr2-1_0267_folding [cytoplasm] + PAS_chr3_1041_folding [nucleus] + PAS_chr2-1_0655_folding [nucleus] + PAS_chr2-2_0130_folding [nucleus] + PAS_chr1-1_0292_folding [nucleus] + PAS_chr2-2_0242_folding [nucleus] + PAS_chr2-1_0378_folding [nucleus] + PAS_chr2-1_0680_folding [nucleus] + PAS_chr3_0549_folding [cytoplasm] + PAS_chr2-2_0196_folding [nucleus] + PAS_chr3_0672_folding [cytoplasm] + PAS_chr1-4_0642_folding [nucleus] + PAS_chr3_1176_folding [cytoplasm] + PAS_chr2-2_0106_folding [cytoplasm] + PAS_chr4_0808_folding [cytoplasm] + PAS_chr4_0512_folding [nucleus] + PAS_chr3_0573_folding [nucleus] + PAS_chr1-3_0112_folding [nucleus] + PAS_chr1-4_0461_folding [cytoplasm] + PAS_chr1-1_0199_folding [cytoplasm] + PAS_chr3_0131_folding [nucleus] + PAS_chr3_0110_folding [nucleus] + PAS_chr2-1_0781_folding [nucleus] + PAS_chr4_0402_folding [cytoplasm] + PAS_chr1-4_0592_folding [nucleus] + PAS_chr3_0818_folding [nucleus] + AT250_GQ_6803631_folding [cytoplasm] + PAS_chr4_0831_folding [nucleus] + PAS_chr1-1_0065_folding [nucleus] + PAS_chr4_0185_folding [nucleus] + PAS_chr3_0785_folding [nucleus] + PAS_chr1-3_0228_folding [nucleus] + PAS_chr4_0742_folding [nucleus] + PAS_chr4_0231_folding [nucleus] + PAS_chr2-1_0863_folding [nucleus] + PAS_chr2-2_0045_folding [nucleus] + PAS_chr2-1_0861_folding [nucleus] + PAS_chr3_0240_folding [nucleus] + PAS_chr4_0872_folding [nucleus] + PAS_chr2-1_0606_folding [nucleus] + PAS_chr1-1_0335_folding [nucleus] + PAS_chr1-4_0403_folding [nucleus] + PAS_chr3_0782_folding [nucleus] + PAS_chr1-1_0004_folding [nucleus] + PAS_chr2-1_0592_folding [nucleus] + PAS_chr4_0667_folding [nucleus] + PAS_chr1-4_0640_folding [nucleus] + PAS_chr3_0344_folding [nucleus] + PAS_chr3_0065_folding [nucleus] + PAS_chr1-1_0061_folding [nucleus] + PAS_chr1-1_0046_folding [nucleus] + PAS_chr1-4_0521_folding [cytoplasm] + PAS_chr1-4_0539_folding [nucleus] + PAS_chr3_0268_folding [nucleus] + PAS_chr3_0683_folding [nucleus] + PAS_chr2-2_0247_folding [cytoplasm] + PAS_chr1-4_0262_folding [cytoplasm] + PAS_chr4_0750_folding [nucleus] + PAS_chr1-3_0123_folding [nucleus] + PAS_chr4_0278_folding [nucleus] + PAS_chr2-1_0222_folding [cytoplasm] + PAS_chr1-1_0179_folding [nucleus] + PAS_chr4_0717_folding [nucleus] + PAS_chr3_0207_folding [nucleus] + PAS_chr3_0757_folding [nucleus] + PAS_chr4_0661_folding [nucleus] + PAS_chr4_0728_folding [nucleus] + PAS_chr1-1_0031_folding [cytoplasm] + PAS_chr4_0464_folding [nucleus] + PAS_chr1-4_0276_folding [nucleus] + PAS_chr2-1_0234_folding [nucleus] + PAS_chr1-1_0058_folding [nucleus] + PAS_chr2-2_0129_folding [nucleus] + PAS_c121_0005_folding [nucleus] + PAS_chr1-1_0291_folding [nucleus] + PAS_chr4_0258_folding [nucleus] + PAS_chr4_0803_folding [nucleus] + PAS_chr2-1_0380_folding [cytoplasm] + PAS_chr4_0082_folding [cytoplasm] + PAS_chr1-3_0193_folding [cytoplasm] + PAS_chr1-1_0364_folding [cytoplasm] + PAS_chr1-4_0285_folding [nucleus] + PAS_chr1-1_0446_folding [cytoplasm] + PAS_chr2-1_0245_folding [nucleus] + PAS_chr2-2_0099_folding [nucleus] + PAS_chr4_0528_folding [cytoplasm] + PAS_chr4_0030_folding [nucleus] + PAS_chr3_0991_folding [nucleus] + PAS_chr1-3_0272_folding [nucleus] + PAS_chr1-1_0414_folding [nucleus] + PAS_chr1-4_0356_folding [nucleus] + PAS_chr3_0094_folding [nucleus] + PAS_chr1-1_0022_folding [nucleus] + PAS_chr2-1_0105_folding [cytoplasm] + PAS_chr3_1103_folding [nucleus] + AT250_GQ_6805098_folding [cytoplasm] + PAS_chr1-3_0056_folding [nucleus] + PAS_chr2-1_0030_folding [nucleus] + PAS_chr1-1_0186_folding [cytoplasm] + PAS_chr2-1_0725_folding [nucleus] + PAS_chr3_0432_folding [cytoplasm] + PAS_chr1-4_0277_folding [nucleus] + PAS_chr4_0716_folding [nucleus] + PAS_chr1-4_0311_folding [nucleus] + PAS_chr1-1_0377_folding [nucleus] + PAS_chr2-1_0709_folding [nucleus] + AT250_GQ_6803480_folding [cytoplasm] + PAS_chr1-3_0151_folding [cytoplasm] + PAS_chr3_0738_folding [nucleus] + PAS_chr3_0684_folding [nucleus] + PAS_chr2-2_0412_folding [cytoplasm] + PAS_chr2-1_0410_folding [cytoplasm] + PAS_chr3_0681_folding [mitochondrion] + PAS_chr2-2_0055_folding [nucleus] + PAS_chr1-1_0187_folding [nucleus] + PAS_chr4_0547_folding [nucleus] + PAS_chr4_0966_folding [nucleus] + PAS_chr1-4_0507_folding [cytoplasm] + PAS_chr2-2_0476_folding [cytoplasm] + PAS_chr1-4_0664_folding [nucleus] + PAS_chr3_0202_folding [cytoplasm] + PAS_chr3_0038_folding [cytoplasm] + PAS_chr2-2_0379_folding [nucleus] + PAS_chr4_0952_folding [nucleus] + PAS_chr4_0201_folding [cytoplasm] + PAS_chr1-3_0110_folding [nucleus] + PAS_chr3_1118_folding [nucleus] + PAS_chr4_0423_folding [nucleus] + PAS_chr1-4_0493_folding [nucleus] + PAS_chr3_0160_folding [nucleus] + PAS_chr3_1036_folding [nucleus] + PAS_chr3_0846_folding [nucleus] + PAS_chr4_0930_folding [nucleus] + PAS_chr1-3_0188_folding [nucleus] + PAS_chr1-1_0088_folding [nucleus] + PAS_chr1-4_0319_folding [nucleus] + PAS_chr3_0212_folding [nucleus] + PAS_chr4_0105_folding [nucleus] + PAS_chr3_0903_folding [nucleus] + PAS_chr4_0394_folding [cytoplasm] + PAS_chr1-4_0211_folding [nucleus] + PAS_chr1-3_0101_folding [cytoplasm] + PAS_chr4_0901_folding [nucleus] => Mach_Ribosome_Assembly_Factors_complex [cytoplasm]

5583. PAS_chr2-1_0695_degradation_misfolding_c
   PAS_chr2-1_0695_misfolding => PAS_chr2-1_0695_subunit  (cytoplasm)

5584. r_PAS_chr2-1_0695_subunit_degradation
   269 H2O + 269 ATP + PAS_chr2-1_0695_subunit => 269 H+ + 269 Phosphate + 5 L-Glutamine + 5 L-Glutamate + 269 ADP + 7 L-Methionine + 13 L-Serine + 19 L-Alanine + 10 L-Aspartate + 10 Glycine + 8 L-Asparagine + 6 L-Arginine + 2 L-Tryptophan + 15 L-Phenylalanine + 12 L-Lysine + 12 L-Tyrosine + 13 L-Threonine + 4 L-Cysteine + 28 L-Leucine + 4 L-Histidine + 18 L-Valine + 5 L-Proline + 12 L-Isoleucine  (cytoplasm)

5585. PAS chr2-1 0695 M8 GLNG Golgi N linked glycosylation I sec ManI complex
   6 H2O + PAS_chr2-1_0695_M8 => 6 man + PAS_chr2-1_0695_M8_M5  (Golgi)

5586. PAS chr2-1 0695 M8 GLNG Golgi N linked glycosylation II sec ManII complex
   2 H2O + PAS_chr2-1_0695_M8_M5 => 2 man + PAS_chr2-1_0695_M8_M3  (Golgi)

5587. PAS chr2-1 0695 M8 GLNG Golgi N linked glycosylation III sec GnTI complex
   2 UDP-N-acetyl-D-glucosamine + PAS_chr2-1_0695_M8_M3 => 2 H+ + 2 UDP C9H11N2O12P2 + PAS_chr2-1_0695_M8_GNG_M3GNA3  (Golgi)

5588. PAS chr2-1 0695 M8 GLNG Golgi N linked glycosylation II sec GnTII complex
   2 UDP-N-acetyl-D-glucosamine + PAS_chr2-1_0695_M8_GNG_M3GNA3 => 2 H+ + 2 UDP C9H11N2O12P2 + PAS_chr2-1_0695_M8_GNG_M3GNA4  (Golgi)

5589. PAS chr2-1 0695 M8 GLNG Golgi N linked glycosylation II sec GalT complex
   4 UDPgalactose + PAS_chr2-1_0695_M8_GNG_M3GNA4 => 4 UDP C9H11N2O12P2 + PAS_chr2-1_0695_M8_GNG_M3GNA4G2  (Golgi)

5590. PAS chr2-1 0695 M8 GLNG Golgi N linked glycosylation II sec SiaT complex
   4 cmpacnam + PAS_chr2-1_0695_M8_GNG_M3GNA4G2 => 4 CMP C9H12N3O8P + PAS_chr2-1_0695_M8_GNG_M3GNA4G2S2  (Golgi)

5591. PAS_chr2-1_0695_M8_GNG_M3GNA4G2S2 Mature
   PAS_chr2-1_0695_M8_GNG_M3GNA4G2S2 => PAS_chr2-1_0695_M8_GNG_M3GNA4G2S2_mature  (Golgi)

5592. PAS_chr2-1_0697 folding into n
   PAS_chr2-1_0697_peptide => PAS_chr2-1_0697_folding  (nucleus)

5593. PAS_chr2-1_0697 Misfolding
   PAS_chr2-1_0697_folding => PAS_chr2-1_0697_misfolding  (nucleus)

5594. PAS_chr2-1_0697 Misfolding
   PAS_chr2-1_0697_misfolding => PAS_chr2-1_0697_subunit  (nucleus)

5595. PAS_chr2-1_0698 folding into m
   PAS_chr2-1_0698_peptide => PAS_chr2-1_0698_folding  (mitochondrion)

5596. PAS_chr2-1_0698 Misfolding
   PAS_chr2-1_0698_folding => PAS_chr2-1_0698_misfolding  (mitochondrion)

5597. PAS_chr2-1_0698 Misfolding
   PAS_chr2-1_0698_misfolding => PAS_chr2-1_0698_subunit  (mitochondrion)

5598. PAS_chr2-1_0716 folding into m
   PAS_chr2-1_0716_peptide => PAS_chr2-1_0716_folding  (mitochondrion)

5599. PAS_chr2-1_0716 Misfolding
   PAS_chr2-1_0716_folding => PAS_chr2-1_0716_misfolding  (mitochondrion)

5600. PAS_chr2-1_0716 Misfolding
   PAS_chr2-1_0716_misfolding => PAS_chr2-1_0716_subunit  (mitochondrion)

5601. PAS_chr2-1_0727_degradation_misfolding_c
   PAS_chr2-1_0727_misfolding => PAS_chr2-1_0727_subunit  (cytoplasm)

5602. r_PAS_chr2-1_0727_subunit_degradation
   579 H2O + 579 ATP + PAS_chr2-1_0727_subunit => 579 H+ + 579 Phosphate + 6 L-Glutamine + 17 L-Glutamate + 579 ADP + 12 L-Methionine + 34 L-Serine + 24 L-Alanine + 18 L-Aspartate + 29 Glycine + 17 L-Asparagine + 11 L-Arginine + 3 L-Tryptophan + 41 L-Phenylalanine + 20 L-Lysine + 18 L-Tyrosine + 16 L-Threonine + 7 L-Cysteine + 68 L-Leucine + 8 L-Histidine + 32 L-Valine + 24 L-Proline + 42 L-Isoleucine  (cytoplasm)

5603. PAS chr2-1 0727 M8 GLNG Golgi N linked glycosylation I sec ManI complex
   9 H2O + PAS_chr2-1_0727_M8 => 9 man + PAS_chr2-1_0727_M8_M5  (Golgi)

5604. PAS chr2-1 0727 M8 GLNG Golgi N linked glycosylation II sec ManII complex
   3 H2O + PAS_chr2-1_0727_M8_M5 => 3 man + PAS_chr2-1_0727_M8_M3  (Golgi)

5605. PAS chr2-1 0727 M8 GLNG Golgi N linked glycosylation III sec GnTI complex
   3 UDP-N-acetyl-D-glucosamine + PAS_chr2-1_0727_M8_M3 => 3 H+ + 3 UDP C9H11N2O12P2 + PAS_chr2-1_0727_M8_GNG_M3GNA3  (Golgi)

5606. PAS chr2-1 0727 M8 GLNG Golgi N linked glycosylation II sec GnTII complex
   3 UDP-N-acetyl-D-glucosamine + PAS_chr2-1_0727_M8_GNG_M3GNA3 => 3 H+ + 3 UDP C9H11N2O12P2 + PAS_chr2-1_0727_M8_GNG_M3GNA4  (Golgi)

5607. PAS chr2-1 0727 M8 GLNG Golgi N linked glycosylation II sec GalT complex
   6 UDPgalactose + PAS_chr2-1_0727_M8_GNG_M3GNA4 => 6 UDP C9H11N2O12P2 + PAS_chr2-1_0727_M8_GNG_M3GNA4G2  (Golgi)

5608. PAS chr2-1 0727 M8 GLNG Golgi N linked glycosylation II sec SiaT complex
   6 cmpacnam + PAS_chr2-1_0727_M8_GNG_M3GNA4G2 => 6 CMP C9H12N3O8P + PAS_chr2-1_0727_M8_GNG_M3GNA4G2S2  (Golgi)

5609. PAS_chr2-1_0727_M8_GNG_M3GNA4G2S2 Mature
   PAS_chr2-1_0727_M8_GNG_M3GNA4G2S2 => PAS_chr2-1_0727_M8_GNG_M3GNA4G2S2_mature  (Golgi)

5610. PAS_chr2-1_0739_degradation_misfolding_c
   PAS_chr2-1_0739_misfolding => PAS_chr2-1_0739_subunit  (cytoplasm)

5611. r_PAS_chr2-1_0739_subunit_degradation
   1316 H2O + 1316 ATP + PAS_chr2-1_0739_subunit => 1316 H+ + 1316 Phosphate + 37 L-Glutamine + 64 L-Glutamate + 1316 ADP + 16 L-Methionine + 118 L-Serine + 47 L-Alanine + 62 L-Aspartate + 41 Glycine + 68 L-Asparagine + 45 L-Arginine + 13 L-Tryptophan + 48 L-Phenylalanine + 60 L-Lysine + 34 L-Tyrosine + 50 L-Threonine + 13 L-Cysteine + 96 L-Leucine + 25 L-Histidine + 69 L-Valine + 41 L-Proline + 67 L-Isoleucine  (cytoplasm)

5612. PAS chr2-1 0739 M8 GLNG Golgi N linked glycosylation I sec ManI complex
   12 H2O + PAS_chr2-1_0739_M8 => 12 man + PAS_chr2-1_0739_M8_M5  (Golgi)

5613. PAS chr2-1 0739 M8 GLNG Golgi N linked glycosylation II sec ManII complex
   4 H2O + PAS_chr2-1_0739_M8_M5 => 4 man + PAS_chr2-1_0739_M8_M3  (Golgi)

5614. PAS chr2-1 0739 M8 GLNG Golgi N linked glycosylation III sec GnTI complex
   4 UDP-N-acetyl-D-glucosamine + PAS_chr2-1_0739_M8_M3 => 4 H+ + 4 UDP C9H11N2O12P2 + PAS_chr2-1_0739_M8_GNG_M3GNA3  (Golgi)

5615. PAS chr2-1 0739 M8 GLNG Golgi N linked glycosylation II sec GnTII complex
   4 UDP-N-acetyl-D-glucosamine + PAS_chr2-1_0739_M8_GNG_M3GNA3 => 4 H+ + 4 UDP C9H11N2O12P2 + PAS_chr2-1_0739_M8_GNG_M3GNA4  (Golgi)

5616. PAS chr2-1 0739 M8 GLNG Golgi N linked glycosylation II sec GalT complex
   8 UDPgalactose + PAS_chr2-1_0739_M8_GNG_M3GNA4 => 8 UDP C9H11N2O12P2 + PAS_chr2-1_0739_M8_GNG_M3GNA4G2  (Golgi)

5617. PAS chr2-1 0739 M8 GLNG Golgi N linked glycosylation II sec SiaT complex
   8 cmpacnam + PAS_chr2-1_0739_M8_GNG_M3GNA4G2 => 8 CMP C9H12N3O8P + PAS_chr2-1_0739_M8_GNG_M3GNA4G2S2  (Golgi)

5618. PAS_chr2-1_0739_M8_GNG_M3GNA4G2S2 Mature
   PAS_chr2-1_0739_M8_GNG_M3GNA4G2S2 => PAS_chr2-1_0739_M8_GNG_M3GNA4G2S2_mature  (Golgi)

5619. PAS_chr2-1_0751_degradation_misfolding_c
   PAS_chr2-1_0751_misfolding => PAS_chr2-1_0751_subunit  (cytoplasm)

5620. r_PAS_chr2-1_0751_subunit_degradation
   55 H2O + 55 ATP + PAS_chr2-1_0751_subunit => 55 H+ + 55 Phosphate + 2 L-Glutamate + 55 ADP + 2 L-Methionine + 2 L-Serine + 5 L-Alanine + 3 L-Aspartate + 3 Glycine + 4 L-Asparagine + 3 L-Arginine + 2 L-Phenylalanine + 3 L-Lysine + 2 L-Tyrosine + L-Threonine + 2 L-Leucine + L-Histidine + L-Valine + 3 L-Proline + 5 L-Isoleucine  (cytoplasm)

5621. PAS chr2-1 0751 M8 GLNG Golgi N linked glycosylation I sec ManI complex
   3 H2O + PAS_chr2-1_0751_M8 => 3 man + PAS_chr2-1_0751_M8_M5  (Golgi)

5622. PAS chr2-1 0751 M8 GLNG Golgi N linked glycosylation II sec ManII complex
   H2O + PAS_chr2-1_0751_M8_M5 => man + PAS_chr2-1_0751_M8_M3  (Golgi)

5623. PAS chr2-1 0751 M8 GLNG Golgi N linked glycosylation III sec GnTI complex
   UDP-N-acetyl-D-glucosamine + PAS_chr2-1_0751_M8_M3 => H+ + UDP C9H11N2O12P2 + PAS_chr2-1_0751_M8_GNG_M3GNA3  (Golgi)

5624. PAS chr2-1 0751 M8 GLNG Golgi N linked glycosylation II sec GnTII complex
   UDP-N-acetyl-D-glucosamine + PAS_chr2-1_0751_M8_GNG_M3GNA3 => H+ + UDP C9H11N2O12P2 + PAS_chr2-1_0751_M8_GNG_M3GNA4  (Golgi)

5625. PAS chr2-1 0751 M8 GLNG Golgi N linked glycosylation II sec GalT complex
   2 UDPgalactose + PAS_chr2-1_0751_M8_GNG_M3GNA4 => 2 UDP C9H11N2O12P2 + PAS_chr2-1_0751_M8_GNG_M3GNA4G2  (Golgi)

5626. PAS chr2-1 0751 M8 GLNG Golgi N linked glycosylation II sec SiaT complex
   2 cmpacnam + PAS_chr2-1_0751_M8_GNG_M3GNA4G2 => 2 CMP C9H12N3O8P + PAS_chr2-1_0751_M8_GNG_M3GNA4G2S2  (Golgi)

5627. PAS_chr2-1_0751_M8_GNG_M3GNA4G2S2 Mature
   PAS_chr2-1_0751_M8_GNG_M3GNA4G2S2 => PAS_chr2-1_0751_M8_GNG_M3GNA4G2S2_mature  (Golgi)

5628. PAS_chr2-1_0753_DSB_PDI_BIP_NEFS_complex Formation of folding complex with Kar2ATP and disulfide bond formation
   13.35 ATP + 13.35 H2O + PAS_chr2-1_0753 => 13.35 ADP + 13.35 Phosphate + 13.35 H+ + PAS_chr2-1_0753_Kar2ATPcplx  (endoplasmic reticulum)

5629. PAS_chr2-1_0753_degradation_misfolding_c
   PAS_chr2-1_0753_misfolding => PAS_chr2-1_0753_subunit  (cytoplasm)

5630. r_PAS_chr2-1_0753_subunit_degradation
   666 H2O + 666 ATP + PAS_chr2-1_0753_subunit => 666 H+ + 666 Phosphate + 16 L-Glutamine + 31 L-Glutamate + 666 ADP + 10 L-Methionine + 33 L-Serine + 21 L-Alanine + 33 L-Aspartate + 32 Glycine + 29 L-Asparagine + 23 L-Arginine + 13 L-Tryptophan + 27 L-Phenylalanine + 35 L-Lysine + 27 L-Tyrosine + 34 L-Threonine + 3 L-Cysteine + 46 L-Leucine + 18 L-Histidine + 38 L-Valine + 20 L-Proline + 25 L-Isoleucine  (cytoplasm)

5631. PAS chr2-1 0753 DSB M8 GLNG Golgi N linked glycosylation I sec ManI complex
   6 H2O + PAS_chr2-1_0753_DSB_M8 => 6 man + PAS_chr2-1_0753_DSB_M8_M5  (Golgi)

5632. PAS chr2-1 0753 DSB M8 GLNG Golgi N linked glycosylation II sec ManII complex
   2 H2O + PAS_chr2-1_0753_DSB_M8_M5 => 2 man + PAS_chr2-1_0753_DSB_M8_M3  (Golgi)

5633. PAS chr2-1 0753 DSB M8 GLNG Golgi N linked glycosylation III sec GnTI complex
   2 UDP-N-acetyl-D-glucosamine + PAS_chr2-1_0753_DSB_M8_M3 => 2 H+ + 2 UDP C9H11N2O12P2 + PAS_chr2-1_0753_DSB_M8_GNG_M3GNA3  (Golgi)

5634. PAS chr2-1 0753 DSB M8 GLNG Golgi N linked glycosylation II sec GnTII complex
   2 UDP-N-acetyl-D-glucosamine + PAS_chr2-1_0753_DSB_M8_GNG_M3GNA3 => 2 H+ + 2 UDP C9H11N2O12P2 + PAS_chr2-1_0753_DSB_M8_GNG_M3GNA4  (Golgi)

5635. PAS chr2-1 0753 DSB M8 GLNG Golgi N linked glycosylation II sec GalT complex
   4 UDPgalactose + PAS_chr2-1_0753_DSB_M8_GNG_M3GNA4 => 4 UDP C9H11N2O12P2 + PAS_chr2-1_0753_DSB_M8_GNG_M3GNA4G2  (Golgi)

5636. PAS chr2-1 0753 DSB M8 GLNG Golgi N linked glycosylation II sec SiaT complex
   4 cmpacnam + PAS_chr2-1_0753_DSB_M8_GNG_M3GNA4G2 => 4 CMP C9H12N3O8P + PAS_chr2-1_0753_DSB_M8_GNG_M3GNA4G2S2  (Golgi)

5637. PAS_chr2-1_0753_DSB_M8_GNG_M3GNA4G2S2 Mature
   PAS_chr2-1_0753_DSB_M8_GNG_M3GNA4G2S2 => PAS_chr2-1_0753_DSB_M8_GNG_M3GNA4G2S2_mature  (Golgi)

5638. PAS_chr2-1_0756 folding into vm
   PAS_chr2-1_0756_peptide => PAS_chr2-1_0756_folding  (vacuolar membrane)

5639. PAS_chr2-1_0756 Misfolding
   PAS_chr2-1_0756_folding => PAS_chr2-1_0756_misfolding  (vacuolar membrane)

5640. PAS_chr2-1_0756 Misfolding
   PAS_chr2-1_0756_misfolding => PAS_chr2-1_0756_subunit  (vacuolar membrane)

5641. PAS_chr2-1_0759_degradation_misfolding_c
   PAS_chr2-1_0759_misfolding => PAS_chr2-1_0759_subunit  (cytoplasm)

5642. r_PAS_chr2-1_0759_subunit_degradation
   557 H2O + 557 ATP + PAS_chr2-1_0759_subunit => 557 H+ + 557 Phosphate + 18 L-Glutamine + 17 L-Glutamate + 557 ADP + 12 L-Methionine + 34 L-Serine + 20 L-Alanine + 22 L-Aspartate + 17 Glycine + 20 L-Asparagine + 12 L-Arginine + 5 L-Tryptophan + 28 L-Phenylalanine + 31 L-Lysine + 14 L-Tyrosine + 18 L-Threonine + 10 L-Cysteine + 62 L-Leucine + 10 L-Histidine + 29 L-Valine + 19 L-Proline + 32 L-Isoleucine  (cytoplasm)

5643. PAS chr2-1 0759 M8 GLNG Golgi N linked glycosylation I sec ManI complex
   9 H2O + PAS_chr2-1_0759_M8 => 9 man + PAS_chr2-1_0759_M8_M5  (Golgi)

5644. PAS chr2-1 0759 M8 GLNG Golgi N linked glycosylation II sec ManII complex
   3 H2O + PAS_chr2-1_0759_M8_M5 => 3 man + PAS_chr2-1_0759_M8_M3  (Golgi)

5645. PAS chr2-1 0759 M8 GLNG Golgi N linked glycosylation III sec GnTI complex
   3 UDP-N-acetyl-D-glucosamine + PAS_chr2-1_0759_M8_M3 => 3 H+ + 3 UDP C9H11N2O12P2 + PAS_chr2-1_0759_M8_GNG_M3GNA3  (Golgi)

5646. PAS chr2-1 0759 M8 GLNG Golgi N linked glycosylation II sec GnTII complex
   3 UDP-N-acetyl-D-glucosamine + PAS_chr2-1_0759_M8_GNG_M3GNA3 => 3 H+ + 3 UDP C9H11N2O12P2 + PAS_chr2-1_0759_M8_GNG_M3GNA4  (Golgi)

5647. PAS chr2-1 0759 M8 GLNG Golgi N linked glycosylation II sec GalT complex
   6 UDPgalactose + PAS_chr2-1_0759_M8_GNG_M3GNA4 => 6 UDP C9H11N2O12P2 + PAS_chr2-1_0759_M8_GNG_M3GNA4G2  (Golgi)

5648. PAS chr2-1 0759 M8 GLNG Golgi N linked glycosylation II sec SiaT complex
   6 cmpacnam + PAS_chr2-1_0759_M8_GNG_M3GNA4G2 => 6 CMP C9H12N3O8P + PAS_chr2-1_0759_M8_GNG_M3GNA4G2S2  (Golgi)

5649. PAS_chr2-1_0759_M8_GNG_M3GNA4G2S2 Mature
   PAS_chr2-1_0759_M8_GNG_M3GNA4G2S2 => PAS_chr2-1_0759_M8_GNG_M3GNA4G2S2_mature  (Golgi)

5650. PAS_chr2-1_0760 folding into m
   PAS_chr2-1_0760_peptide => PAS_chr2-1_0760_folding  (mitochondrion)

5651. PAS_chr2-1_0760 Misfolding
   PAS_chr2-1_0760_folding => PAS_chr2-1_0760_misfolding  (mitochondrion)

5652. PAS_chr2-1_0760 Misfolding
   PAS_chr2-1_0760_misfolding => PAS_chr2-1_0760_subunit  (mitochondrion)

5653. PAS_chr2-1_0763 folding into m
   PAS_chr2-1_0763_peptide => PAS_chr2-1_0763_folding  (mitochondrion)

5654. PAS_chr2-1_0763 Misfolding
   PAS_chr2-1_0763_folding => PAS_chr2-1_0763_misfolding  (mitochondrion)

5655. PAS_chr2-1_0763 Misfolding
   PAS_chr2-1_0763_misfolding => PAS_chr2-1_0763_subunit  (mitochondrion)

5656. PAS_chr2-1_0776 folding into p
   PAS_chr2-1_0776_peptide => PAS_chr2-1_0776_folding  (peroxisome)

5657. PAS_chr2-1_0776 Misfolding
   PAS_chr2-1_0776_folding => PAS_chr2-1_0776_misfolding  (peroxisome)

5658. PAS_chr2-1_0776 Misfolding
   PAS_chr2-1_0776_misfolding => PAS_chr2-1_0776_subunit  (peroxisome)

5659. PAS_chr2-1_0778_degradation_misfolding_c
   PAS_chr2-1_0778_misfolding => PAS_chr2-1_0778_subunit  (cytoplasm)

5660. r_PAS_chr2-1_0778_subunit_degradation
   1149 H2O + 1149 ATP + PAS_chr2-1_0778_subunit => 1149 H+ + 1149 Phosphate + 26 L-Glutamine + 56 L-Glutamate + 1149 ADP + 16 L-Methionine + 82 L-Serine + 32 L-Alanine + 60 L-Aspartate + 51 Glycine + 45 L-Asparagine + 39 L-Arginine + 20 L-Tryptophan + 50 L-Phenylalanine + 49 L-Lysine + 46 L-Tyrosine + 51 L-Threonine + 8 L-Cysteine + 78 L-Leucine + 27 L-Histidine + 47 L-Valine + 44 L-Proline + 58 L-Isoleucine  (cytoplasm)

5661. PAS chr2-1 0778 M8 GLNG Golgi N linked glycosylation I sec ManI complex
   3 H2O + PAS_chr2-1_0778_M8 => 3 man + PAS_chr2-1_0778_M8_M5  (Golgi)

5662. PAS chr2-1 0778 M8 GLNG Golgi N linked glycosylation II sec ManII complex
   H2O + PAS_chr2-1_0778_M8_M5 => man + PAS_chr2-1_0778_M8_M3  (Golgi)

5663. PAS chr2-1 0778 M8 GLNG Golgi N linked glycosylation III sec GnTI complex
   UDP-N-acetyl-D-glucosamine + PAS_chr2-1_0778_M8_M3 => H+ + UDP C9H11N2O12P2 + PAS_chr2-1_0778_M8_GNG_M3GNA3  (Golgi)

5664. PAS chr2-1 0778 M8 GLNG Golgi N linked glycosylation II sec GnTII complex
   UDP-N-acetyl-D-glucosamine + PAS_chr2-1_0778_M8_GNG_M3GNA3 => H+ + UDP C9H11N2O12P2 + PAS_chr2-1_0778_M8_GNG_M3GNA4  (Golgi)

5665. PAS chr2-1 0778 M8 GLNG Golgi N linked glycosylation II sec GalT complex
   2 UDPgalactose + PAS_chr2-1_0778_M8_GNG_M3GNA4 => 2 UDP C9H11N2O12P2 + PAS_chr2-1_0778_M8_GNG_M3GNA4G2  (Golgi)

5666. PAS chr2-1 0778 M8 GLNG Golgi N linked glycosylation II sec SiaT complex
   2 cmpacnam + PAS_chr2-1_0778_M8_GNG_M3GNA4G2 => 2 CMP C9H12N3O8P + PAS_chr2-1_0778_M8_GNG_M3GNA4G2S2  (Golgi)

5667. PAS_chr2-1_0778_M8_GNG_M3GNA4G2S2 Mature
   PAS_chr2-1_0778_M8_GNG_M3GNA4G2S2 => PAS_chr2-1_0778_M8_GNG_M3GNA4G2S2_mature  (Golgi)

5668. PAS_chr2-1_0786 folding into m
   PAS_chr2-1_0786_peptide => PAS_chr2-1_0786_folding  (mitochondrion)

5669. PAS_chr2-1_0786 Misfolding
   PAS_chr2-1_0786_folding => PAS_chr2-1_0786_misfolding  (mitochondrion)

5670. PAS_chr2-1_0786 Misfolding
   PAS_chr2-1_0786_misfolding => PAS_chr2-1_0786_subunit  (mitochondrion)

5671. PAS_chr2-1_0787_degradation_misfolding_c
   PAS_chr2-1_0787_misfolding => PAS_chr2-1_0787_subunit  (cytoplasm)

5672. r_PAS_chr2-1_0787_subunit_degradation
   791 H2O + 791 ATP + PAS_chr2-1_0787_subunit => 791 H+ + 791 Phosphate + 23 L-Glutamine + 42 L-Glutamate + 791 ADP + 13 L-Methionine + 27 L-Serine + 32 L-Alanine + 54 L-Aspartate + 40 Glycine + 47 L-Asparagine + 14 L-Arginine + 10 L-Tryptophan + 33 L-Phenylalanine + 17 L-Lysine + 30 L-Tyrosine + 42 L-Threonine + 5 L-Cysteine + 49 L-Leucine + 17 L-Histidine + 51 L-Valine + 34 L-Proline + 30 L-Isoleucine  (cytoplasm)

5673. PAS chr2-1 0787 OG M1 M8 GLNG Golgi N linked glycosylation I sec ManI complex
   24 H2O + PAS_chr2-1_0787_OG_M1_M8 => 24 man + PAS_chr2-1_0787_OG_M1_M8_M5  (Golgi)

5674. PAS chr2-1 0787 OG M1 M8 GLNG Golgi N linked glycosylation II sec ManII complex
   8 H2O + PAS_chr2-1_0787_OG_M1_M8_M5 => 8 man + PAS_chr2-1_0787_OG_M1_M8_M3  (Golgi)

5675. PAS chr2-1 0787 OG M1 M8 GLNG Golgi N linked glycosylation III sec GnTI complex
   8 UDP-N-acetyl-D-glucosamine + PAS_chr2-1_0787_OG_M1_M8_M3 => 8 H+ + 8 UDP C9H11N2O12P2 + PAS_chr2-1_0787_OG_M1_M8_GNG_M3GNA3  (Golgi)

5676. PAS chr2-1 0787 OG M1 M8 GLNG Golgi N linked glycosylation II sec GnTII complex
   8 UDP-N-acetyl-D-glucosamine + PAS_chr2-1_0787_OG_M1_M8_GNG_M3GNA3 => 8 H+ + 8 UDP C9H11N2O12P2 + PAS_chr2-1_0787_OG_M1_M8_GNG_M3GNA4  (Golgi)

5677. PAS chr2-1 0787 OG M1 M8 GLNG Golgi N linked glycosylation II sec GalT complex
   16 UDPgalactose + PAS_chr2-1_0787_OG_M1_M8_GNG_M3GNA4 => 16 UDP C9H11N2O12P2 + PAS_chr2-1_0787_OG_M1_M8_GNG_M3GNA4G2  (Golgi)

5678. PAS chr2-1 0787 OG M1 M8 GLNG Golgi N linked glycosylation II sec SiaT complex
   16 cmpacnam + PAS_chr2-1_0787_OG_M1_M8_GNG_M3GNA4G2 => 16 CMP C9H12N3O8P + PAS_chr2-1_0787_OG_M1_M8_GNG_M3GNA4G2S2  (Golgi)

5679. PAS chr2-1 0787 OG M1 M8 GNG M3GNA4G2S2 GLOG Golgi O linked manosylation I sec KTR complex
   2 GDP-D-mannose + PAS_chr2-1_0787_OG_M1_M8_GNG_M3GNA4G2S2 => 2 GDP + PAS_chr2-1_0787_OG_M1_M8_GNG_M3GNA4G2S2_GOG_G1  (Golgi)

5680. PAS_chr2-1_0787_OG_M1_M8_GNG_M3GNA4G2S2_GOG_G1 Mature
   PAS_chr2-1_0787_OG_M1_M8_GNG_M3GNA4G2S2_GOG_G1 => PAS_chr2-1_0787_OG_M1_M8_GNG_M3GNA4G2S2_GOG_G1_mature  (Golgi)

5681. PAS_chr2-1_0794_DSB_PDI_BIP_NEFS_complex Formation of folding complex with Kar2ATP and disulfide bond formation
   8.45 ATP + 8.45 H2O + PAS_chr2-1_0794 => 8.45 ADP + 8.45 Phosphate + 8.45 H+ + PAS_chr2-1_0794_Kar2ATPcplx  (endoplasmic reticulum)

5682. PAS chr2-1 0794 DSB ERAD sec Dsk2p Rad23p Uba1p complex
   PAS_chr2-1_0794_DSB_misf_G6 => PAS_chr2-1_0794_misfolding  (cytoplasm)

5683. PAS_chr2-1_0794_degradation_misfolding_c
   PAS_chr2-1_0794_misfolding => PAS_chr2-1_0794_subunit  (cytoplasm)

5684. r_PAS_chr2-1_0794_subunit_degradation
   439 H2O + 439 ATP + PAS_chr2-1_0794_subunit => 439 H+ + 439 Phosphate + 5 L-Glutamine + 17 L-Glutamate + 439 ADP + 8 L-Methionine + 32 L-Serine + 23 L-Alanine + 22 L-Aspartate + 21 Glycine + 16 L-Asparagine + 15 L-Arginine + 5 L-Tryptophan + 17 L-Phenylalanine + 24 L-Lysine + 13 L-Tyrosine + 15 L-Threonine + 5 L-Cysteine + 42 L-Leucine + 5 L-Histidine + 17 L-Valine + 16 L-Proline + 21 L-Isoleucine  (cytoplasm)

5685. PAS_chr2-1_0794_DSB Mature
   PAS_chr2-1_0794_DSB => PAS_chr2-1_0794_DSB_mature  (Golgi)

5686. PAS_chr2-1_0807_degradation_misfolding_c
   PAS_chr2-1_0807_misfolding => PAS_chr2-1_0807_subunit  (cytoplasm)

5687. r_PAS_chr2-1_0807_subunit_degradation
   2085 H2O + 2085 ATP + PAS_chr2-1_0807_subunit => 2085 H+ + 2085 Phosphate + 55 L-Glutamine + 108 L-Glutamate + 2085 ADP + 38 L-Methionine + 148 L-Serine + 80 L-Alanine + 90 L-Aspartate + 86 Glycine + 76 L-Asparagine + 74 L-Arginine + 18 L-Tryptophan + 64 L-Phenylalanine + 117 L-Lysine + 62 L-Tyrosine + 113 L-Threonine + 19 L-Cysteine + 163 L-Leucine + 22 L-Histidine + 101 L-Valine + 60 L-Proline + 111 L-Isoleucine  (cytoplasm)

5688. PAS chr2-1 0807 M8 GLNG Golgi N linked glycosylation I sec ManI complex
   6 H2O + PAS_chr2-1_0807_M8 => 6 man + PAS_chr2-1_0807_M8_M5  (Golgi)

5689. PAS chr2-1 0807 M8 GLNG Golgi N linked glycosylation II sec ManII complex
   2 H2O + PAS_chr2-1_0807_M8_M5 => 2 man + PAS_chr2-1_0807_M8_M3  (Golgi)

5690. PAS chr2-1 0807 M8 GLNG Golgi N linked glycosylation III sec GnTI complex
   2 UDP-N-acetyl-D-glucosamine + PAS_chr2-1_0807_M8_M3 => 2 H+ + 2 UDP C9H11N2O12P2 + PAS_chr2-1_0807_M8_GNG_M3GNA3  (Golgi)

5691. PAS chr2-1 0807 M8 GLNG Golgi N linked glycosylation II sec GnTII complex
   2 UDP-N-acetyl-D-glucosamine + PAS_chr2-1_0807_M8_GNG_M3GNA3 => 2 H+ + 2 UDP C9H11N2O12P2 + PAS_chr2-1_0807_M8_GNG_M3GNA4  (Golgi)

5692. PAS chr2-1 0807 M8 GLNG Golgi N linked glycosylation II sec GalT complex
   4 UDPgalactose + PAS_chr2-1_0807_M8_GNG_M3GNA4 => 4 UDP C9H11N2O12P2 + PAS_chr2-1_0807_M8_GNG_M3GNA4G2  (Golgi)